Cysteine and methionine metabolism in Levilactobacillus spicheri
Subsystem of Lactobacillus spicheri strain LP38 (Tjmoutinho/Lactobacillus), a genome-scale metabolic model of Levilactobacillus spicheri. It holds 7 reactions and 6 genes.
The model file names no subsystems; reactions are grouped by the subsystem or pathway that their identifiers have in BiGG, VMH, KEGG or MetaCyc, so a group may be only a fragment of its pathway.

1. acetyl-CoA:L-serine O-acetyltransferase (rxn00423_c), EC 2.3.1.30
   Acetyl-CoA + L-Serine → CoA + O-Acetyl-L-serine  (cytosol)
   Genes: 216463_._3_._peg_._865

2. Methylthioadenosine methylthioribohydrolase (rxn01021_c), EC 3.2.2.16, 3.2.2.9
   H2O + 5-Methylthioadenosine ⇌ Adenine + 5-Methylthio-D-ribose  (cytosol)
   Genes: 216463_._3_._peg_._1332 and 216463_._3_._peg_._1332

3. S-Adenosyl-L-homocysteine homocysteinylribohydrolase (rxn00143_c), EC 3.2.2.9
   H2O + S-Adenosyl-homocysteine ⇌ Adenine + S-Ribosylhomocysteine  (cytosol)
   Genes: 216463_._3_._peg_._1332 and 216463_._3_._peg_._1332

4. L-Cysteine hydrogen-sulfide-lyase (deaminating; pyruvate-forming) (rxn00566_c), EC 4.1.99.1, 4.4.1.1, 4.4.1.28
   H2O + L-Cysteine → NH3 + Pyruvate + H+ + H2S  (cytosol)
   Genes: 216463_._3_._peg_._864

5. ATP:L-methionine S-adenosyltransferase (rxn00126_c), EC 2.5.1.6
   H2O + ATP + L-Methionine → Phosphate + PPi + S-Adenosyl-L-methionine + H+  (cytosol)
   Genes: 216463_._3_._peg_._1369

6. 3-Mercaptolactate:NAD+ oxidoreductase (rxn02228_c), EC 1.1.1.27
   NAD + 3-Mercaptolactate ⇌ NADH + H+ + Mercaptopyruvate  (cytosol)
   Genes: 216463_._3_._peg_._193 or 216463_._3_._peg_._2432

7. S-Adenosyl-L-homocysteine hydrolase (rxn00141_c), EC 3.3.1.1
   H2O + S-Adenosyl-homocysteine → Homocysteine + Adenosine  (cytosol)